Nostoc-punctiforme (paromita98/RECONSTRUCTION-OF-GENOME-SCALE-METABOLIC-MODEL): NADH to cytochrome bd oxidase electron transfer I
Organism: Nostoc punctiforme
3 reactions and 6 genes.

1. quinone reductase (rxn05747_c0), EC 1.6.5.2
   H+ + NADH + Menaquinone 7 -> NAD + mql7  (cytosol)

2. NADH:ubiquinone oxidoreductase (rxn06108_c0), EC 1.6.5.9
   H+ + NADH + Q -> NAD + QH2  (cytosol)
   Genes: (NC_010628_1_1128334_1126964 or NC_010628_1_4643707_4644846 or NC_010628_1_5376221_5375019 or NC_010628_1_629918_628677 or NC_010628_1_7651240_7649744) and NC_010628_1_6940898_6939987

3. quinone reductase (rxn08976_c0), EC 1.6.5.2
   H+ + NADH + 2-Demethylmenaquinone 8 -> NAD + 2-Demethylmenaquinol 8  (cytosol)